Glyoxylate and dicarboxylate metabolism in Segniliparus rotundus DSM 44985
Subsystem of 640132.3 (emmamglass/ProbioticsAndWomensHealth), a genome-scale metabolic model of Segniliparus rotundus DSM 44985. It holds 9 reactions and 25 genes.
The model file names no subsystems; reactions are grouped by the subsystem or pathway that their identifiers have in BiGG, VMH, KEGG or MetaCyc, so a group may be only a fragment of its pathway.
Gene identifiers with a prefix, such as htr:EPV75_09235, appear to be sequence matches in KEGG and can belong to other species.

1. Aminomethyltransferase, EC 1.4.4.2, 1.8.1.4, 2.1.2.10
   Glycine + NAD + Tetrahydrofolate ⇌ NADH + CO2 + NH3 + 5-10-Methylenetetrahydrofolate  (cytosol)
   Genes: htr:EPV75_09235 or srt:Srot_2095 or cthm:CFE_2278 or srt:Srot_2273 or srt:Srot_1984 or mmas:MYMAC_006077 or srt:Srot_2269 or lil:LA_2115

2. (3R)-3-Hydroxybutanoyl-CoA hydro-lyase, EC 4.2.1.55
   (R)-3-Hydroxybutanoyl-CoA ⇌ Crotonyl-CoA + H2O  (cytosol)
   Genes: bfz:BAU07_01265 or tcl:Tchl_0770 or spae:E2C16_15565 or phy:AJ81_01750

3. CAT, EC 1.11.1.21, 1.11.1.6
   2 H2O2 → 2 H2O + O2  (cytosol)
   Genes: srt:Srot_2624 or rsa:RSal33209_0845 or srt:Srot_2559

4. Phosphoglycolate Phosphatase, Glyoxysomal, EC 3.1.3.18
   2-Phosphoglycolate + H2O → Phosphate + Glycolate  (cytosol)
   Genes: cgy:CGLY_10085

5. Glycolate dehydrogenase (NAD), EC 1.1.1.26, 1.1.1.29, 1.1.99.14
   Glycolate + NAD ⇌ NADH + Glyoxalate + H+  (cytosol)
   Genes: mul:MUL_1195

6. ICL, EC 4.1.3.1
   D-threo-Isocitric acid ⇌ Succinate + Glyoxalate  (cytosol)
   Genes: srt:Srot_1911

7. (S)-2-Hydroxy-Acid Oxidase, EC 1.1.3.15
   O2 + Glycolate → H2O2 + Glyoxalate  (cytosol)
   Genes: srt:Srot_0716 or chl:Chy400_1255

8. Oxalate Decarboxylase, EC 4.1.1.2
   H+ + Oxalate → CO2 + Formate  (cytosol)
   Genes: rpt:Rpal_1526 or srt:Srot_2024

9. Nad+ Oxidoreductase, EC 1.17.1.9, 1.2.1.2
   Formate + NAD → CO2 + NADH  (cytosol)
   Genes: art:Arth_3721 or srt:Srot_1882 or crs:FQB35_02855

Genes: art:Arth_3721, srt:Srot_1882, crs:FQB35_02855, htr:EPV75_09235, srt:Srot_2095, cthm:CFE_2278, srt:Srot_2273, srt:Srot_1984, mmas:MYMAC_006077, srt:Srot_2269, lil:LA_2115, bfz:BAU07_01265, tcl:Tchl_0770, spae:E2C16_15565, phy:AJ81_01750, srt:Srot_2624, rsa:RSal33209_0845, srt:Srot_2559, mul:MUL_1195, srt:Srot_0716, chl:Chy400_1255, cgy:CGLY_10085, rpt:Rpal_1526, srt:Srot_2024, srt:Srot_1911